PROTEIN DEGRADATION in an organism or community that the file does not name
Subsystem of reduced_model_S28 (LewisLabUCSD/iCHO3K), a genome-scale metabolic model of an organism or community that the file does not name. It holds 4 reactions and 1 gene.

1. Lipoprotein Lipase
   hdl (high-density lipoprotein) -> 20 chsterol c + 160 cholesterol ester + hdl-remnant (high-density lipoprotein)  (extracellular space)
   Genes: Lpl

2. Lipoprotein Lipase
   ldl (low-density lipoprotein) -> 680 chsterol c + 1515 cholesterol ester + ldl-remnant (low-density lipoprotein)  (extracellular space)
   Genes: Lpl

3. Protein Degradation
   349 atp c10h12n5o13p3 + 349 h2o + apotransferin -> 27 l-argininium(1+) + 45 l-aspartate(1-) + 34 l-asparagine + 17 l-glutamine + 42 l-glutamate(1-) + 61 l-alanine + 349 phosphate + 32 l-proline + 10 l-methionine + 19 l-histidine + 349 adp c10h12n5o10p2 + 41 l-serine + 52 glycine + 30 l-threonine + 40 l-cysteine + 15 l-isoleucine + 65 l-leucine + 58 l-lysinium(1+) + 28 l-phenylalanine + 8 l-tryptophan + 26 l-tyrosine + 48 l-valine  (cytosol)

4. Protein Degradation
   43 h2o + 43 atp c10h12n5o13p3 + mitoapo-acp -> 3 l-alanine + 3 glycine + l-asparagine + 13 l-aspartate(1-) + 9 l-glutamate(1-) + l-argininium(1+) + 5 l-proline + 43 adp c10h12n5o10p2 + 43 phosphate + 3 l-glutamine + 3 l-serine + l-threonine + l-cysteine + 5 l-methionine + 3 l-phenylalanine + 4 l-tyrosine + 8 l-isoleucine + 10 l-leucine + 7 l-lysinium(1+) + 6 l-valine + l-histidine  (mitochondrion)